Carbohydrates and related molecules in an organism or community that the file does not name
Subsystem of E_coli_UTI89 (behzadk/ParaGEM), a genome-scale metabolic model of an organism or community that the file does not name. It holds 6 reactions and 3 genes.
The model file names no subsystems; reactions are grouped by the subsystem or pathway that their identifiers have in BiGG, VMH, KEGG or MetaCyc, so a group may be only a fragment of its pathway.

1. Beta glucosidase  cellobiose, EC 3.2.1.21, 3.2.1.74
   H2O + Cellobiose → 2 D-Glucose  (extracellular space)
   Genes: ABE09699_1

2. Beta glucosidase  methyl alpha D glucoside, EC 3.2.1.21
   H2O + Alpha Methyl D glucoside → D-Glucose + Methanol  (extracellular space)
   Genes: ABE09699_1

3. Beta glucosidase, EC 3.2.1.21
   H2O + Beta Methylglucoside → D-Glucose + Methanol  (extracellular space)
   Genes: ABE09699_1

4. FORAMD, EC 3.5.1.49
   H2O + Formamide → Formate + Ammonium  (cytosol)
   Genes: ABE07680_1

5. Gluconokinase, EC 2.7.1.12
   ATP + D Gluconate → 6-Phospho-D-gluconate + ADP + H+  (cytosol)

6. B phosphoglucomutase, EC 5.4.2.6
   Beta D glucose 6 phosphate ⇌ Beta D Glucose 1 phosphate  (cytosol)
   Genes: ABE07066_1